One subsystem of AGORA2 Salmonella enterica subsp enterica serovar Enteritidis str 639672 46, a genome-scale metabolic model of Salmonella enterica subsp enterica serovar Enteritidis str 639672 46, version 2.01: 11 reactions and 21 genes.

1. 3-deoxy-D-arabino-heptulosonate 7-phosphate synthetase, EC 4.1.2.15
   D-Erythrose 4-phosphate + H2O + Phosphoenolpyruvate → 2-Dehydro-3-deoxy-D-arabino-heptonate 7-phosphate + phosphate  (cytosol)
   Genes: (SEEE7246_RS45925 or SEEE7246_RS32045 or SEEE7246_RS36045) and unknown genes

2. 3-dehydroquinate synthase, EC 4.2.3.4
   2-Dehydro-3-deoxy-D-arabino-heptonate 7-phosphate → 3-Dehydroquinate + phosphate  (cytosol)
   Genes: SEEE7246_RS38130

3. 3-dehydroquinate dehydratase, irreversible, EC 4.2.1.10
   3-Dehydroquinate → 3-Dehydroshikimate + H2O  (cytosol)
   Genes: SEEE7246_RS35995

4. shikimate dehydrogenase, EC 1.1.1.25
   3-Dehydroshikimate + H+ + NADPH ⇌ NADP+ + Shikimate  (cytosol)
   Genes: SEEE7246_RS32920 or SEEE7246_RS35990 or SEEE7246_RS37260

5. shikimate kinase, EC 2.7.1.71
   ATP + Shikimate → ADP + H+ + Shikimate 5-phosphate  (cytosol)
   Genes: 910418.3.3028_1.peg or 910418.3.3779_3.peg

6. 3-phosphoshikimate 1-carboxyvinyltransferase, EC 2.5.1.19
   Phosphoenolpyruvate + Shikimate 5-phosphate ⇌ 5-O-(1-Carboxyvinyl)-3-phosphoshikimate + phosphate  (cytosol)
   Genes: 910418.3.1310_6.peg

7. chorismate synthase, EC 4.2.3.5
   5-O-(1-Carboxyvinyl)-3-phosphoshikimate → chorismate + phosphate  (cytosol)
   Genes: 910418.3.280.peg

8. chorismate mutase, EC 5.4.99.5
   chorismate → Prephenate  (cytosol)
   Genes: 910418.3.1737_10_13.peg or 910418.3.1739_10_23.peg

9. L-arogenate:2-oxoglutarate aminotransferase, EC 2.6.1.57
   L-Arogenate + Oxaloacetate ⇌ L-aspartate + Prephenate  (cytosol)
   Genes: 910418.3.1043_16.peg or 910418.3.1330_21.peg or 910418.3.1847_21.peg or 910418.3.2327_21.peg or 910418.3.2371_21.peg or 910418.3.473_21.peg or 910418.3.820_20.peg

10. prephenate dehydratase, EC 4.2.1.51
   H+ + Prephenate → CO2 + H2O + keto-phenylpyruvate  (cytosol)
   Genes: 910418.3.1737_10_13.peg

11. Phenylalanine Transaminase, EC 2.6.1.1, 2.6.1.42, 2.6.1.5, 2.6.1.57, 2.6.1.58, 2.6.1.9
   2-Oxoglutarate + L-phenylalanine ⇌ L-glutamate + keto-phenylpyruvate  (cytosol)
   Genes: 910418.3.1043_16.peg or 910418.3.1330_21.peg or 910418.3.1847_21.peg or 910418.3.2327_21.peg or 910418.3.2371_21.peg or 910418.3.473_21.peg or 910418.3.820_20.peg

Genes: 910418.3.1737_10_13.peg, 910418.3.1739_10_23.peg, 910418.3.280.peg, SEEE7246_RS45925, SEEE7246_RS32045, SEEE7246_RS36045, SEEE7246_RS38130, SEEE7246_RS35995, 910418.3.1043_16.peg, 910418.3.1330_21.peg, 910418.3.1847_21.peg, 910418.3.2327_21.peg, 910418.3.2371_21.peg, 910418.3.473_21.peg, 910418.3.820_20.peg, 910418.3.1310_6.peg, SEEE7246_RS32920, SEEE7246_RS35990, SEEE7246_RS37260, 910418.3.3028_1.peg, 910418.3.3779_3.peg

Subsystem: Phenylalanine metabolism